# De Novo Triacylglycerol Biosynthesis TG(14:1(9Z)/14:1(9Z)/24:1(15Z)) (SMP0088377, PW089396)

Organism: Rattus norvegicus
Category: Metabolic

## Reactions
1. NADH + Dihydroxyacetone phosphate + Hydrogen Ion => NAD + Glycerol 3-phosphate; catalysed by Glycerol-3-phosphate dehydrogenase [NAD(+)], cytoplasmic (Gpd1l)
2. Myristoleoyl-CoA + Glycerol 3-phosphate => Coenzyme A + LPA(14:1(9Z)/0:0); catalysed by Glycerol-3-phosphate acyltransferase 2, mitochondrial (Gpat2)
3. Transport: LPA(14:1(9Z)/0:0) [Mitochondrial Outer Membrane] => LPA(14:1(9Z)/0:0) [Endoplasmic Reticulum Membrane]
4. Myristoleoyl-CoA + LPA(14:1(9Z)/0:0) => Coenzyme A + PA(14:1(9Z)/14:1(9Z)); catalysed by 1-acylglycerol-3-phosphate O-acyltransferase 1
5. Water + PA(14:1(9Z)/14:1(9Z)) => DG(14:1(9Z)/14:1(9Z)/0:0) + Phosphate; catalysed by Lipin 2
6. Nervonoyl-CoA + DG(14:1(9Z)/14:1(9Z)/0:0) => Coenzyme A + TG(14:1(9Z)/14:1(9Z)/24:1(15Z)); catalysed by Diacylglycerol O-acyltransferase (Dgat1)

## Linked pathways
Glycolysis via Dihydroxyacetone phosphate

## Proteins
Glycerol-3-phosphate dehydrogenase [NAD(+)] (Gpd1l, D3ZAP9); Glycerol-3-phosphate acyltransferase 2, mitochondrial (Gpat2, D3ZI76); 1-acylglycerol-3-phosphate O-acyltransferase 1; Lipin 2; Diacylglycerol O-acyltransferase 1 (Dgat1, Q9ERM3)

## Metabolites
Coenzyme A; DG(14:1(9Z)/14:1(9Z)/0:0); Dihydroxyacetone phosphate; Glycerol 3-phosphate; Hydrogen Ion; LPA(14:1(9Z)/0:0); Myristoleoyl-CoA; NAD; NADH; Nervonoyl-CoA; PA(14:1(9Z)/14:1(9Z)); Phosphate; TG(14:1(9Z)/14:1(9Z)/24:1(15Z)); Water

## Summary
A triglyceride (TG, triacylglycerol, TAG, or triacylglyceride) is an ester derived from glycerol and three fatty acids. Triglycerides are the main constituents of body fat in humans and other animals, as well as vegetable fat. They are also present in the blood to enable the bidirectional transference of adipose fat and blood glucose from the liver, and are a major component of human skin oils (Wikipedia). De novo biosynthesis of triglycerides is also known as the phosphatidic acid pathway, and it is mainly associated with the liver and adipose tissue. All membrane-localized enzymes are coloured dark green in the image. First, dihydroxyacetone phosphate (or glycerone phosphate) from glycolysis is used by the cytosolic enzyme glycerol-3-phosphate dehydrogenase [NAD(+)] to synthesize sn-glycerol 3-phosphate. Second, the mitochondrial outer membrane enzyme glycerol-3-phosphate acyltransferase esterifies an acyl-group to the sn-1 position of sn-glycerol 3-phosphate to form 1-acyl-sn-glycerol 3-phosphate (lysophosphatidic acid or LPA). The next three steps are localized to the endoplasmic reticulum membrane. The enzyme 1-acyl-sn-glycerol-3-phosphate acyltransferase converts LPA into phosphatidic acid (1,2-diacyl-sn-glycerol 3-phosphate) by esterifying an acyl-group to the sn-2 position of the glycerol backbone. Next, magnesium-dependent phosphatidate phosphatase catalyzes the conversion of phosphatidic acid into diacylglycerol. Last, the enzyme diacylglycerol O-acyltransferase synthesizes triacylglycerol from diacylglycerol and a fatty acyl-CoA.